ammonia oxidation II (anaerobic) in Diaphorobacter nitroreducens
Subsystem of Diaphorobacter-nitroreducens (paromita98/RECONSTRUCTION-OF-GENOME-SCALE-METABOLIC-MODEL), a genome-scale metabolic model of Diaphorobacter nitroreducens. It holds 4 reactions and 1 gene.

1. nitric-oxide:ferricytochrome-c oxidoreductase (rxn00567_c0), EC 1.7.2.1, 1.9.3.2
   2 H+ [cytosol] + Cytochrome c2+ [cytosol] + Nitrite [extracellular space] -> Cytochrome c3+ [cytosol] + H2O [extracellular space] + NO [extracellular space]
   Genes: NZ_CP016278_1_1217189_1218739

2. nitric-oxide:ferricytochrome-c2 oxidoreductase (rxn05889_c0), EC 1.7.2.1, 1.9.3.2
   2 H+ + Nitrite + Ferrocytochrome c2 -> H2O + NO + Ferricytochrome c2  (cytosol)
   Genes: NZ_CP016278_1_1217189_1218739

3. nitric-oxide:oxidized azurin oxidoreductase (rxn05890_c0), EC 1.7.2.1, 1.9.3.2
   2 H+ + Nitrite + Reduced azurin -> H2O + NO + Oxidized azurin  (cytosol)
   Genes: NZ_CP016278_1_1217189_1218739

4. Nitrite reductase (NO forming) (rxn90093_c0), EC 1.7.2.1, 1.9.3.2
   2 H+ + Nitrite + Cytochrome c2+ -> H2O + Cytochrome c3+ + NO  (cytosol)
   Genes: NZ_CP016278_1_1217189_1218739